Ribosome biogenesis in eukaryotes - Halorubrum sp. CBA1229
KEGG pathway halq03008
Organism: Halorubrum sp. CBA1229 (Prokaryotes > Archaea > Methanobacteriota > Halorubrum)
Derived from the reference map by orthology, which does not show that the pathway is active here.
Class: Genetic Information Processing > Translation

[Genes]
- Hrr1229_000925: NOP58 family protein [K14564]
- Hrr1229_000140: RNA-protein complex protein Nop10 [K11130]
- Hrr1229_008700: ribonuclease P protein component 1 [K03538; EC 3.1.26.5]
- Hrr1229_002150: ribonuclease P [K03537; EC 3.1.26.5]
- Hrr1229_002140: ribonuclease P [K03539; EC 3.1.26.5]
- Hrr1229_009620: 50S ribosome-binding GTPase [K06943]
- Hrr1229_011140: hypothetical protein [K07562]
- Hrr1229_000555: translation initiation factor IF-6 [K03264]
- Hrr1229_002065: ribosome assembly factor SBDS [K14574]
- Hrr1229_007255: serine protein kinase RIO [K07178; EC 2.7.11.1]
- Hrr1229_003755: serine/threonine protein phosphatase [K07179; EC 2.7.11.1]
